L_lactis_NZ9000 (DriesClose/Validation-PaRMMoSaHN): L-aspartate degradation I
Organism: an organism or community that the file does not name
7 reactions and 3 genes.

reaction | equation | compartment | EC | gene rule | PMID
L-Aspartate:2-oxoglutarate aminotransferase | 2-Oxoglutarate + L-Aspartate <=> L-Glutamate + Oxaloacetate | cytosol | 2.6.1.1 | KDHFCO_00365 or KDHFCO_00920 or KDHFCO_10455 | -
L-Phenylalanine:2-oxoglutarate aminotransferase | 2-Oxoglutarate + L-Phenylalanine <=> L-Glutamate + Phenylpyruvate | cytosol | 2.6.1.1, 2.6.1.57, 2.6.1.27 | KDHFCO_00365 or KDHFCO_00920 or KDHFCO_10455 | -
L-Tyrosine:2-oxoglutarate aminotransferase | 2-Oxoglutarate + L-Tyrosine <=> L-Glutamate + p-hydroxyphenylpyruvate | cytosol | 2.6.1.1 | KDHFCO_00365 or KDHFCO_00920 or KDHFCO_10455 | -
L-Cysteine:2-oxoglutarate aminotransferase | 2-Oxoglutarate + L-Cysteine <=> L-Glutamate + Mercaptopyruvate | cytosol | 2.6.1.1 | KDHFCO_00365 or KDHFCO_00920 or KDHFCO_10455 | -
L-Cysteate:2-oxoglutarate aminotransferase | 2-Oxoglutarate + L-Cysteate <=> L-Glutamate + 3-Sulfopyruvate | cytosol | 2.6.1.1 | KDHFCO_00365 or KDHFCO_00920 or KDHFCO_10455 | -
3-Sulfino-L-alanine:2-oxoglutarate aminotransferase | 2-Oxoglutarate + 3-Sulfinoalanine <=> L-Glutamate + 3-Sulfinopyruvate | cytosol | 2.6.1.1 | KDHFCO_00365 or KDHFCO_00920 or KDHFCO_10455 | -
L-erythro-4-Hydroxyglutamate:2-oxoglutarate aminotransferase | 2-Oxoglutarate + (2S,4R)-2-amino-4-hydroxypentanedioate <=> L-Glutamate + (2R)-2-hydroxy-4-oxopentanedioate | cytosol | 2.6.1.1 | KDHFCO_00365 or KDHFCO_00920 or KDHFCO_10455 | -

Genes: KDHFCO_00365, KDHFCO_00920, KDHFCO_10455